Glycine, serine and threonine metabolism in Chlorobium tepidum (strain ATCC 49652 / DSM 12025 / TLS)
Subsystem of Path2Models BMID000000141427, a genome-scale metabolic model of Chlorobium tepidum (strain ATCC 49652 / DSM 12025 / TLS). It holds 24 reactions and 33 genes.
The model assigns no subsystems; reactions are grouped by the KEGG pathway of their KEGG reaction, so a group may be only a fragment of its pathway. Arrows are two-way because the pipeline did not curate directions.

reaction | equation | compartment | EC | gene rule | PMID
L-serine hydro-lyase (adding homocysteine; L-cystathionine-forming) | H2O + L-cystathionine dizwitterion ⇌ homocysteine zwitterion + L-serine | intracellular | 4.2.1.22 | CT1921 or MetaCyc_GHN0_725_MONOMER or MetaCyc_GHN0_1961_MONOMER | -
Trimethylaminoacetate:L-homosysteine S-methyltransferase | homocysteine zwitterion + betaine ⇌ N,N-dimethylglycine zwitterion + L-methionine zwitterion | intracellular | 2.1.1.5 | CT1857 | -
O-phospho-L-serine phosphohydrolase | H2O + O-phospho-L-serine ⇌ L-serine + phosphate | intracellular | 3.1.3.2, 3.1.3.26, 3.1.3.3, 3.1.3.8 | CT0173 or MetaCyc_GHN0_184_MONOMER | -
5,10-Methylenetetrahydrofolate:glycine hydroxymethyltransferase | (6R)-5,10-methylenetetrahydrofolate + H2O + glycine ⇌ L-serine + (6S)-5,6,7,8-tetrahydrofolate | intracellular | 2.1.2.1 | CT1590 or CT1788 or MetaCyc_GHN0_1629_MONOMER | -
CDP-diacylglycerol:L-serine 3-phosphatidyltransferase | H(+) + CMP + 3-sn-phosphatidyl-L-serine ⇌ a CDP-diacylglycerol + L-serine | intracellular | 2.7.8.8 | CT1340 or MetaCyc_GHN0_1378_MONOMER | -
L-serine hydro-lyase [adding 1-C-(indol-3-yl)glycerol 3-phosphate; L-tryptophan and glyceraldehyde-3-phosphate-forming] | H2O + D-glyceraldehyde 3-phosphate + L-tryptophan zwitterion ⇌ L-serine + (1S,2R)-1-C-(indol-3-yl)glycerol 3-phosphate(2-) | intracellular | 4.2.1.20 | CT0192 or CT0521 or CT0535 or MetaCyc_GHN0_204_MONOMER or MetaCyc_GHN0_542_MONOMER or MetaCyc_GHN0_556_MONOMER | -
L-serine hydro-lyase (adding hydrogen sulfide, L-cysteine-forming) | H2O + L-cysteine zwitterion ⇌ H(+) + L-serine + hydrogen sulfide | intracellular | 4.2.1.22, 4.4.1.1 | CT1921 | -
L-Serine:glyoxylate aminotransferase | L-serine + glyoxylate ⇌ glycine + 3-hydroxypyruvate | intracellular | 2.6.1.45 | CT1590 | -
glycine:lipoylprotein oxidoreductase (decarboxylating and acceptor-aminomethylating) | CO(2) + S(8)-aminomethyldihydrolipoylprotein ⇌ glycine + lipoylprotein | intracellular | 1.4.4.2 | CT1625 or CT2123 | -
dihydrolipoylprotein:NAD+ oxidoreductase | H(+) + NADH(2-) + lipoylprotein ⇌ dihydrolipoylprotein + NAD(+) | intracellular | 1.8.1.4 | CT1298 or CT1961 | -
S-aminomethyldihydrolipoylprotein:(6S)-tetrahydrofolate aminomethyltransferase (ammonia-forming) | NH4(+) + dihydrolipoylprotein + (6R)-5,10-methylenetetrahydrofolate ⇌ (6S)-5,6,7,8-tetrahydrofolate + S(8)-aminomethyldihydrolipoylprotein | intracellular | 2.1.2.10 | CT1788 or CT1590 | -
L-Homoserine:NAD+ oxidoreductase | H(+) + NADH(2-) + L-aspartate 4-semialdehyde ⇌ L-homoserine zwitterion + NAD(+) | intracellular | 1.1.1.3 | CT2030 | -
ATP:L-homoserine O-phosphotransferase | H(+) + O-phosphonato-L-homoserine(2-) + ADP ⇌ ATP + L-homoserine zwitterion | intracellular | 2.7.1.39 | CT2034 or MetaCyc_GHN0_2075_MONOMER | -
L-homoserine:NADP+ oxidoreductase | H(+) + L-aspartate 4-semialdehyde + NADPH ⇌ L-homoserine zwitterion + NADP(+) | intracellular | 1.1.1.3 | CT2030 or MetaCyc_GHN0_2071_MONOMER | -
L-Aspartate-4-semialdehyde:NADP+ oxidoreductase (phosphorylating) | H(+) + 4-phosphonato-L-aspartic acid(2-) + NADPH ⇌ L-aspartate 4-semialdehyde + NADP(+) + phosphate | intracellular | 1.2.1.11 | CT1928 or MetaCyc_GHN0_1968_MONOMER | -
L-threonine:NAD+ oxidoreductase | 2 H(+) + NADH(2-) + L-2-amino-3-oxobutanoate ⇌ L-threonine zwitterion + NAD(+) | intracellular | 1.1.1.103 | - | -
3-Phospho-D-glycerate:NAD+ 2-oxidoreductase | H(+) + NADH(2-) + 3-phospho-hydroxypyruvate ⇌ 3-phospho-D-glycerate + NAD(+) | intracellular | 1.1.1.95 | - | -
2-Phospho-D-glycerate 2,3-phosphomutase | 3-phospho-D-glycerate ⇌ 2-phospho-D-glycerate | intracellular | 5.4.2.1, 5.4.2.4 | CT0399 or MetaCyc_GHN0_417_MONOMER | -
O-phospho-L-homoserine phosphate-lyase (adding water;L-threonine-forming) | O-phosphonato-L-homoserine(2-) + H2O ⇌ L-threonine zwitterion + phosphate | intracellular | 4.2.3.1, 4.2.99.2 | CT2035 or MetaCyc_GHN0_2076_MONOMER | -
L-threonine ammonia-lyase (2-oxobutanoate-forming) | NH4(+) + 2-oxobutanoate ⇌ L-threonine zwitterion | intracellular | 4.3.1.19 | - | -
ATP:L-aspartate 4-phosphotransferase | ATP + L-aspartate(1-) ⇌ 4-phosphonato-L-aspartic acid(2-) + ADP | intracellular | 2.7.2.4 | CT0095 or CT2030 or MetaCyc_GHN0_96_MONOMER or MetaCyc_GHN0_2071_MONOMER | -
L-cystathionine cysteine-lyase (deaminating; 2-oxobutanoate-forming) | H2O + L-cystathionine dizwitterion ⇌ NH4(+) + 2-oxobutanoate + L-cysteine zwitterion | intracellular | 4.4.1.1 | MetaCyc_GHN0_725_MONOMER | -
aminoacetone:oxygen oxidoreductase(deaminating) | NH4(+) + hydrogen peroxide + methylglyoxal ⇌ ammonioacetone + H2O + dioxygen | intracellular | 1.4.3.21, 1.4.3.4 | - | -
3-Phosphoserine:2-oxoglutarate aminotransferase | 2-oxoglutarate + O-phospho-L-serine ⇌ 3-phospho-hydroxypyruvate + L-glutamate | intracellular | 2.6.1.52 | - | -

Genes: CT0399, MetaCyc_GHN0_417_MONOMER, CT1921, MetaCyc_GHN0_725_MONOMER, MetaCyc_GHN0_1961_MONOMER, CT0095, CT2030, MetaCyc_GHN0_96_MONOMER, MetaCyc_GHN0_2071_MONOMER, CT0173, MetaCyc_GHN0_184_MONOMER, CT1590, CT1788, MetaCyc_GHN0_1629_MONOMER, CT2035, MetaCyc_GHN0_2076_MONOMER, CT1928, MetaCyc_GHN0_1968_MONOMER, CT2034, MetaCyc_GHN0_2075_MONOMER, CT1625, CT2123, CT1298, CT1961, CT1340, MetaCyc_GHN0_1378_MONOMER, CT0192, CT0521, CT0535, MetaCyc_GHN0_204_MONOMER, MetaCyc_GHN0_542_MONOMER, MetaCyc_GHN0_556_MONOMER, CT1857